Sulfur metabolism in Saccharomyces cerevisiae S288C
Subsystem of Model Exported from COBRA Toolbox (hongzhonglu/yeast_GEM_multi_omics_analysis), a genome-scale metabolic model of Saccharomyces cerevisiae S288C. It holds 12 reactions and 11 genes.

1. thiosulfate:cyanide sulfurtranserase (r_4326)
   hydrogen cyanide + thiosulfate <=> 2 H+ + sulphite + thiocyanate  (cytoplasm)
   Genes: TUM1 or RDL1 or RDL2
   Note: added after new annotation (PR #142) | MetaNetX ID curated (PR #220) | model.S(606,3687) curated (PR #222)

2. hypotaurine:NAD+ oxidoreductase (r_4354)
   H2O + NAD + hypotaurine => H+ + NADH + taurine  (cytoplasm)

3. FMNH2-dependent alkanesulfonate monooxygenase (r_4432)
   FMNH2 + oxygen + 2-hydroxyethane-1-sulfonate => FMN + glycolaldehyde + 2 H+ + H2O + sulphite  (cytoplasm)

4. sulfite reductase (NADPH2) (r_1027)
   4 H+ + 3 NADPH + sulphite => 3 H2O + hydrogen sulfide + 3 NADP(+)  (cytoplasm)
   Genes: MET10 and MET5
   Note: model.S(601,786) curated (PR #222)

5. Hydrogen sulfide oxidation (r_4481)
   hydrogen sulfide + 2 oxygen => H+ + sulphate  (cytoplasm)
   Note: added after the Biolog update (PR #149); general sulfur metabolism_S Source

6. sulfate adenylyltransferase (ADP) (r_1026)
   ADP + H+ + sulphate => 5'-adenylyl sulfate + phosphate  (cytoplasm)
   Genes: APA1

7. adenylyl-sulfate kinase (r_0154)
   5'-adenylyl sulfate + ATP => 3'-phospho-5'-adenylyl sulfate + ADP + H+  (cytoplasm)
   Genes: MET14

8. phosphoadenylyl-sulfate reductase (thioredoxin) (r_0883)
   3'-phospho-5'-adenylyl sulfate + TRX1 => adenosine 3',5'-bismonophosphate + H+ + sulphite + TRX1 disulphide  (cytoplasm)
   Genes: (TRX2 and MET16) or (TRX1 and MET16)
   Note: model.S(601,680) curated (PR #222)

9. 3',5'-bisphosphate nucleotidase (r_0032)
   adenosine 3',5'-bismonophosphate + H2O => AMP + phosphate  (cytoplasm)
   Genes: MET22

10. 3-mercaptopyruvate sulfurtransferase (r_4703)
   TRX1 + 3-mercaptopyruvate <=> hydrogen sulfide + pyruvate + TRX1 disulphide  (cytoplasm)
   Genes: TUM1
   Note: Sulfur volatiles curation (PR #296)

11. trithionate thiosulfohydrolase (r_4707)
   H2O + trithionate <=> sulphate + thiosulfate  (cytoplasm)
   Note: Sulfur volatiles curation (PR #296)

12. L-cysteine:2-oxoglutarate aminotransferase (r_4702)
   2-oxoglutarate + L-cysteine <=> L-glutamate + 3-mercaptopyruvate  (cytoplasm)
   Note: Sulfur volatiles curation (PR #296)